Lipid A-core biosynthesis (E. coli K-12) in an organism or community that the file does not name
Subsystem of 1_BLASTP (AuReMe/MeneVal), a genome-scale metabolic model of an organism or community that the file does not name. It holds 7 reactions and 7 genes.
The model file names no subsystems; reactions are grouped by the subsystem or pathway that their identifiers have in BiGG, VMH, KEGG or MetaCyc, so a group may be only a fragment of its pathway.

- ADP-L-glycero-β-D-manno-heptose + α-D-Kdo-(2→4)-α-D-Kdo-(2→6)-lipid A (E. coli) → ADP + heptosyl-Kdo2-lipid A + H+ in the cytosol. Lipopolysaccharide heptosyltransferase-1, encoded by c4447.
- heptosyl-Kdo2-lipid A + ADP-L-glycero-β-D-manno-heptose → (heptosyl)2-Kdo2-lipid A + ADP + H+ in the cytosol. ADP-heptose--LPS heptosyltransferase II, encoded by (c4447) or (c4446).
- UDP-α-D-glucose + (heptosyl)2-Kdo2-lipid A → glucosyl-(heptosyl)2-Kdo2-lipid A + H+ + UDP in the cytosol. RXN0-5120, encoded by c4455.
- glucosyl-(heptosyl)2-Kdo2-lipid A + ATP → glucosyl-(heptosyl)2-Kdo2-lipid A-phosphate + ADP + H+ in the cytosol. RXN0-5121, encoded by c4454.
- glucosyl-(heptosyl)2-Kdo2-lipid A-phosphate + ADP-L-glycero-β-D-manno-heptose → glucosyl-(heptosyl)3-Kdo2-lipid A-phosphate + ADP + H+ in the cytosol. RXN0-5122, encoded by c4456.
- UDP-α-D-glucose + galactosyl-(1→6)-glucosyl-(1→3)-(heptosyl)3-Kdo2-lipid A-bisphosphate → UDP + galactosyl-(glucosyl)2-(heptosyl)3-Kdo2-lipid A-bisphosphate + H+ in the cytosol. Lipopolysaccharide 1,3-galactosyltransferase, encoded by c4453.
- UDP-α-D-glucose + galactosyl-(glucosyl)2-(heptosyl)3-Kdo2-lipid A-bisphosphate → UDP + galactosyl-(glucosyl)3-(heptosyl)3-Kdo2-lipid A-bisphosphate + H+ in the cytosol. Lipopolysaccharide 1,2-glucosyltransferase, encoded by c4452.

Genes: c4447, c4446, c4455, c4454, c4456, c4453, c4452